# Biotin metabolism - Paenibacillus sp. S25
KEGG pathway pasb00780
Organism: Paenibacillus sp. S25 (Prokaryotes > Bacteria > Bacilli > Paenibacillus)
Projected from a reference pathway through KEGG orthologs, so not all of it need apply to this organism.
Only part of this genome's gene assignments is listed here.
Class: Metabolism > Metabolism of cofactors and vitamins

Biotin (vitamin H or vitamin B7) is the essential cofactor of biotin-dependent carboxylases, such as pyruvate carboxylase and acetyl-CoA carboxylase. Mammals cannot synthesize biotin, while in bacteria, fungi, and plants it is synthesized from pimelate thioester through different pathways. In E. coli and many organisms, pimelate thioester is derived from malonyl-ACP. The pathway starts with the methylation to malonyl-ACP methyl ester, followed by the fatty acid chain elongation cycle to form pimeloyl-ACP methyl ester, which is then demethylated to form pimeloyl-ACP. Pimeloyl-ACP is converted to biotin through the final four steps in the biotin bicyclic ring assembly, which are conserved among biotin-producing organisms. In B. subtilis, biotin is derived from pimeloyl-ACP formed by oxidative cleavage of long-chain acyl-ACPs. Some bacteria synthesize biotin from pimeloyl-CoA derived from pimelate. Biotin is covalently attached to biotin-dependent carboxylase by biotin protein ligase, also known as holocarboxylase synthase in mammals, to form an active holocarboxylase. After degradation of the biotinylated carboxylase into biocytin, it is further degraded by biotinidase to release free biotin, which is recycled in holocarboxylase synthesis. Biotin is catabolized by beta-oxidation of the valeric acid side chain or oxidation of sulfur in the heterocyclic ring.

Reactions
Malonyl-[acp] methyl ester => 3-Ketoglutaryl-[acp] methyl ester. Malonyl-[acp] methyl ester + Malonyl-[acyl-carrier protein] <=> 3-Ketoglutaryl-[acp] methyl ester + CO2 + Acyl-carrier protein (R10115, EC 2.3.1.179). Catalysed by 3-oxoacyl-[acyl-carrier-protein] synthase II: fabF_3 (KAI37_01901).
Glutaryl-[acp] methyl ester => 3-Ketopimeloyl-[acp] methyl ester. Glutaryl-[acp] methyl ester + Malonyl-[acyl-carrier protein] <=> 3-Ketopimeloyl-[acp] methyl ester + CO2 + Acyl-carrier protein (R10119, EC 2.3.1.179). Catalysed by 3-oxoacyl-[acyl-carrier-protein] synthase II: fabF_3.
